AGORA2 Bacillus cereus VD169: Nucleotide interconversion
Organism: Bacillus cereus VD169
77 reactions and 80 genes.

1. 2,3-Cyclic UMP 3-nucleotidohydrolase (23PDE2), EC 3.1.4.16
   2,3-cyclic UMP(1-) + H2O → 3-UMP(2-) + H+  (cytosol)
   Genes: WP_000437456.1 or WP_001171090.1 or IKA_RS17175 or WP_000748649.1 or IKA_RS19360 or IKA_RS12480
   MetaNetX MNXR34

2. 2,3-Cyclic CMP 3-nucleotidohydrolase (23PDE4), EC 3.1.4.16
   2,3-Cyclic CMP + H2O → 3-cmp + H+  (cytosol)
   Genes: WP_000437456.1 or IKA_RS17175 or WP_000748649.1 or WP_001171090.1 or IKA_RS12480 or IKA_RS19360
   MetaNetX MNXR35

3. 2,3-Cyclic AMP 3-nucleotidohydrolase (23PDE7), EC 3.1.4.16
   2,3-Cyclic AMP + H2O → 3-AMP(2-) + H+  (cytosol)
   Genes: IKA_RS19360 or IKA_RS12480 or WP_000437456.1 or WP_000748649.1 or IKA_RS17175 or WP_001171090.1
   MetaNetX MNXR36

4. 2,3-Cyclic GMP 3-nucleotidohydrolase (23PDE9), EC 3.1.4.16
   2,3-Cyclic GMP + H2O → 3-GMP + H+  (cytosol)
   Genes: WP_000437456.1 or IKA_RS17175 or WP_000748649.1 or WP_001171090.1 or IKA_RS12480 or IKA_RS19360
   MetaNetX MNXR37

5. Adenylate Kinase (ADK1), EC 2.7.4.3
   AMP + ATP ⇌ 2 ADP  (cytosol)
   Genes: 1053241.3.54_17.peg
   Rhea 12976; KEGG R00127; MetaNetX MNXR95450

6. adenylate kinase (Inorganic triphosphate) (ADK2), EC 2.7.4.3
   AMP + triphosphate(5-) ⇌ ADP + Diphosphate  (cytosol)
   Genes: IKA_RS00280 or WP_001048989.1
   MetaNetX MNXR480

7. Adentylate Kinase (GTP) (ADK3), EC 2.7.4.10, 2.7.4.4
   AMP + GTP ⇌ ADP + GDP  (cytosol)
   Genes: 1053241.3.54_17.peg
   MetaNetX MNXR95452

8. Adenylate Cyclase (ADNCYC), EC 4.6.1.1
   ATP → 3,5-cyclic AMP(1-) + Diphosphate  (cytosol)
   Genes: IKA_RS05510 or IKA_RS05510
   Rhea 15392; KEGG R00089; MetaNetX MNXR95444

9. ADPribose Diphosphatase (ADPRDP), EC 3.6.1.13
   ADPribose + H2O → AMP + 2 H+ + alpha-D-Ribose 5-phosphate  (cytosol)
   Genes: WP_000153585.1 or IKA_RS19220 or WP_000067042.1
   MetaNetX MNXR95480

10. 3, 5-Bisphosphate Nucleotidase (BPNT), EC 3.1.3.7, 3.1.3.97
   H2O + adenosine 3,5-bismonophosphate(4-) → AMP + phosphate  (cytosol)
   Rhea 10043; KEGG R00188; MetaNetX MNXR96321

11. ATPcytidine 5-Phosphotransferase (CYTDK1), EC 2.7.1.213, 2.7.1.48
   ATP + Cytidine → ADP + CMP + H+  (cytosol)
   Genes: IKA_RS20680 or (IKA_RS14085 or WP_000537078.1 or WP_001080568.1 or IKA_RS13805 or WP_000106114.1)
   Rhea 24677; KEGG R00513; MetaNetX MNXR97041

12. cytidine kinase (GTP) (CYTDK2), EC 2.7.1.213, 2.7.1.48
   Cytidine + GTP → CMP + GDP + H+  (cytosol)
   Genes: IKA_RS20680 or (WP_001080568.1 or IKA_RS13805 or WP_000106114.1 or IKA_RS14085 or WP_000537078.1)
   Rhea 28165; KEGG R00517; MetaNetX MNXR97042

13. Cytidylate Kinase (CMP) (CYTK1), EC 2.7.4.14, 2.7.4.25
   ATP + CMP ⇌ ADP + CDP  (cytosol)
   Genes: IKA_RS06975 or WP_000361252.1
   Rhea 11603; KEGG R00512; MetaNetX MNXR97047

14. adenylate kinase (CTP) (ADK5)
   AMP + CTP ⇌ ADP + CDP  (cytosol)
   Genes: 1053241.3.54_17.peg

15. Nucleoside-Diphosphate Kinase (ATP:CDP) (NDPK3), EC 2.7.4.6
   ATP + CDP ⇌ ADP + CTP  (cytosol)
   Genes: IKA_RS07065 or WP_000415883.1
   Rhea 25240; KEGG R00570; MetaNetX MNXR101936

16. ribonucleoside-triphosphate reductase (CTP) (RNTR3), EC 1.17.4.2
   CTP + Reduced thioredoxin → dCTP + H2O + Oxidized thioredoxin  (cytosol)
   Genes: IKA_RS16755 or WP_000940076.1
   KEGG R02022; MetaNetX MNXR104076

17. adenylate kinase (dCTP) (ADK8)
   AMP + dCTP ⇌ ADP + dCDP  (cytosol)
   Genes: 1053241.3.54_17.peg

18. Cytidylate Kinase (dCMP) (CYTK2), EC 2.7.4.13, 2.7.4.14, 2.7.4.25
   ATP + dCMP ⇌ ADP + dCDP  (cytosol)
   Genes: WP_000361252.1 or IKA_RS06975
   Rhea 25097; KEGG R01665; MetaNetX MNXR97053

19. Nucleoside-Diphosphate Kinase (ATP:dCDP) (NDPK7), EC 2.7.4.6
   ATP + dCDP ⇌ ADP + dCTP  (cytosol)
   Genes: IKA_RS07065 or WP_000415883.1
   Rhea 27681; KEGG R02326; MetaNetX MNXR101939

20. Ribonucleoside-Diphosphate Reductase (CDP) (RNDR3), EC 1.17.4.1
   CDP + Reduced thioredoxin → dCDP + H2O + Oxidized thioredoxin  (cytosol)
   Genes: IKA_RS06235 and IKA_RS06255 and unknown gene
   KEGG R02024; MetaNetX MNXR104064

21. Deoxyuridine Kinase (ATP:Deoxyuridine) (DURIK1), EC 2.7.1.145, 2.7.1.21
   ATP + Deoxyuridine → ADP + dUMP + H+  (cytosol)
   Genes: (IKA_RS25530 or WP_000280859.1) or WP_000380499.1
   Rhea 28209; KEGG R02099; MetaNetX MNXR97817

22. Thymidylate Synthase (TMDS), EC 2.1.1.45
   dUMP + 5,10-Methylenetetrahydrofolate → 7,8-Dihydrofolate + dTMP  (cytosol)
   Genes: 1053241.3.1955_20.peg
   KEGG R02101; MetaNetX MNXR104889

23. DTMP Kinase (DTMPK), EC 2.7.4.12, 2.7.4.13, 2.7.4.9
   ATP + dTMP → ADP + dTDP  (cytosol)
   Genes: IKA_RS26460 or WP_000677221.1
   Rhea 13520; KEGG R02094; MetaNetX MNXR97804

24. adenylate kinase (dTTP) (ADK10)
   AMP + dTTP ⇌ ADP + dTDP  (cytosol)
   Genes: 1053241.3.54_17.peg

25. Nucleoside-Diphosphate Kinase (ATP:dTDP) (NDPK4), EC 2.7.4.6
   ATP + dTDP ⇌ ADP + dTTP  (cytosol)
   Genes: IKA_RS07065 or WP_000415883.1
   Rhea 27685; KEGG R02093; MetaNetX MNXR101937

26. ATP:dUMP Phosphotransferase (URIDK3), EC 3.2.1.18
   ATP + dUMP ⇌ ADP + dUDP  (cytosol)
   Genes: (IKA_RS18060 or WP_001257741.1) or WP_000677221.1
   MetaNetX MNXR70065

27. adenylate kinase (dUTP) (ADK11)
   AMP + dUTP ⇌ ADP + dUDP  (cytosol)
   Genes: 1053241.3.54_17.peg

28. Nucleoside-Diphosphate Kinase (ATP:dUDP) (NDPK6), EC 2.7.4.6
   ATP + dUDP ⇌ ADP + dUTP  (cytosol)
   Genes: IKA_RS07065 or WP_000415883.1
   Rhea 28585; KEGG R02331; MetaNetX MNXR101938

29. Deoxyuridine Phosphorylase (DURIPP), EC 2.4.2.1, 2.4.2.2, 2.4.2.3, 2.4.2.4
   Deoxyuridine + phosphate ⇌ 2-Deoxy-D-ribose 1-phosphate + uracil  (cytosol)
   Genes: (IKA_RS23690 or IKA_RS26815 or IKA_RS06805 or IKA_RS19180) or (IKA_RS19175 or IKA_RS27360 or IKA_RS08610 or WP_001243069.1 or WP_002093946.1 or WP_001201943.1) or (WP_001078446.1 or WP_000110703.1)
   Rhea 22827; KEGG R02484; MetaNetX MNXR97818

30. Inosine hydrolase (INSH), EC 3.2.2.8
   H2O + Inosine → Hypoxanthine + D-ribose  (cytosol)
   Genes: WP_001223684.1 or IKA_RS12195 or IKA_RS12055 or IKA_RS13265 or IKA_RS10780 or WP_001125066.1 or IKA_RS16490 or IKA_RS24555
   MetaNetX MNXR69281

31. Hypoxanthine:Oxygen Oxidoreductase (r0395), EC 1.17.3.2
   H2O + Hypoxanthine + O2 → Hydrogen peroxide + Xanthine  (cytosol)
   Genes: WP_000940076.1

32. Purine-Nucleoside Phosphorylase (Xanthosine) (PUNP7), EC 2.4.2.-, 2.4.2.1
   phosphate + xanthosine ⇌ alpha-D-Ribose 1-phosphate + Xanthine  (cytosol)
   Genes: (IKA_RS26815 or IKA_RS23690 or IKA_RS19180 or IKA_RS06805) or (WP_000110703.1 or WP_001078446.1)
   Rhea 27641; KEGG R02297; MetaNetX MNXR103349

33. Purine-Nucleoside Phosphorylase (Adenosine) (PUNP1), EC 2.4.2.1
   Adenosine + phosphate ⇌ Adenine + alpha-D-Ribose 1-phosphate  (cytosol)
   Genes: (IKA_RS26815 or IKA_RS23690 or IKA_RS19180 or IKA_RS06805) or (WP_001078446.1 or WP_000110703.1)
   Rhea 27645; KEGG R01561; MetaNetX MNXR103343

34. adenine deaminase (ADD), EC 3.5.4.2
   Adenine + H2O + H+ → Hypoxanthine + Ammonium  (cytosol)
   Genes: WP_000517625.1 or IKA_RS13920
   Rhea 23691; KEGG R01244; MetaNetX MNXR95443

35. Nucleoside-Diphosphate Kinase (ATP:GDP) (NDPK1), EC 2.7.4.6
   ATP + GDP ⇌ ADP + GTP  (cytosol)
   Genes: IKA_RS07065 or WP_000415883.1
   Rhea 27689; KEGG R00330; MetaNetX MNXR96119

36. Nucleoside-Diphosphate Kinase (ATP:DIDP) (NDPK10), EC 2.7.4.6
   ATP + dIDP ⇌ ADP + dITP(4-)  (cytosol)
   Genes: WP_000415883.1
   Rhea 30942; KEGG R03530; MetaNetX MNXR101934

37. Nucleoside-Diphosphate Kinase (ATP:UDP) (NDPK2), EC 2.7.4.6
   ATP + UDP ⇌ ADP + UTP  (cytosol)
   Genes: 1053241.3.1347_16.peg
   Rhea 25101; KEGG R00156; MetaNetX MNXR101935

38. CTP Synthase (NH3) (CTPS1), EC 6.3.4.2
   ATP + Ammonium + UTP → ADP + CTP + 2 H+ + phosphate  (cytosol)
   Genes: (WP_000846987.1 or IKA_RS25570) or (WP_000412315.1 or IKA_RS22100)
   Rhea 16600; KEGG R00571; MetaNetX MNXR96944

39. UTPcytidine 5-phosphotransferase (CYTDK4), EC 2.7.1.48
   Cytidine + UTP → CMP + H+ + UDP  (cytosol)
   Genes: IKA_RS20680 or (WP_001080568.1 or IKA_RS13805 or WP_000106114.1 or IKA_RS14085 or WP_000537078.1)
   MetaNetX MNXR73672

40. ribonucleoside-triphosphate reductase (UTP) (RNTR4), EC 1.17.4.2
   Reduced thioredoxin + UTP → dUTP + H2O + Oxidized thioredoxin  (cytosol)
   Genes: IKA_RS16755 or WP_000940076.1
   KEGG R02023; MetaNetX MNXR104079

41. Uridine triphosphate:AMP phosphotransferase (UTPATPT), EC 2.7.4.10
   AMP + UTP ⇌ ADP + UDP  (cytosol)
   Genes: 1053241.3.54_17.peg
   MetaNetX MNXR73615

42. ATP:nucleoside-phosphate phosphotransferase (NPPH)
   ATP + Nucleoside phosphate ⇌ ADP + Nucleoside diphosphate  (cytosol)
   Genes: IKA_RS18060 or WP_001257741.1

43. NTP phosphohydrolase (NTPPH)
   H2O + Nucleoside triphosphate ⇌ H+ + Nucleoside diphosphate + phosphate  (cytosol)
   Genes: WP_000815939.1

44. 5-Nucleotidase (AMP) (NTD7), EC 3.1.3.5
   AMP + H2O → Adenosine + phosphate  (cytosol)
   Genes: IKA_RS19250 or IKA_RS14455
   Rhea 29378; KEGG R00183; MetaNetX MNXR102037

45. Adenosine Kinase (ADNK1), EC 2.7.1.20, 2.7.1.74
   Adenosine + ATP → ADP + AMP + H+  (cytosol)
   Genes: WP_000219313.1 or IKA_RS21870
   Rhea 20827; KEGG R00185; MetaNetX MNXR95456

46. Ribonucleoside-Diphosphate Reductase (ADP) (RNDR1), EC 1.17.4.1
   ADP + Reduced thioredoxin → dADP + H2O + Oxidized thioredoxin  (cytosol)
   Genes: unknown gene and IKA_RS06255 and IKA_RS06235
   KEGG R02017; MetaNetX MNXR104060

47. adenylate kinase (dATP) (ADK7)
   AMP + dATP ⇌ ADP + dADP  (cytosol)
   Genes: 1053241.3.54_17.peg

48. guanylate kinase (GMPdATP) (GK2), EC 2.7.4.8
   dATP + GMP ⇌ dADP + GDP  (cytosol)
   Genes: IKA_RS18060 or WP_001257741.1
   MetaNetX MNXR69139

49. Nucleoside-Diphosphate Kinase (ATP:dADP) (NDPK8), EC 2.7.4.6
   ATP + dADP ⇌ ADP + dATP  (cytosol)
   Genes: IKA_RS07065 or WP_000415883.1
   Rhea 27677; KEGG R01137; MetaNetX MNXR101940

50. ATP:AMP Phosphotransferase Ec:2.7.4.11 (r0345)
   ATP + dAMP(2-) ⇌ ADP + dADP  (cytosol)
   Genes: WP_001048989.1 or IKA_RS00280
   MetaNetX MNXR68634

51. Ribonucleoside-Diphosphate Reductase (GDP) (RNDR2), EC 1.17.4.1
   GDP + Reduced thioredoxin → dGDP + H2O + Oxidized thioredoxin  (cytosol)
   Genes: unknown gene and IKA_RS06255 and IKA_RS06235
   KEGG R02019; MetaNetX MNXR104062

52. adenylate kinase (dGTP) (ADK9)
   AMP + dGTP ⇌ ADP + dGDP  (cytosol)
   Genes: 1053241.3.54_17.peg

53. Deoxyguanylate Kinase (dGMP:ATP) (DGK1), EC 2.7.4.12, 2.7.4.13, 2.7.4.8
   ATP + dGMP ⇌ ADP + dGDP  (cytosol)
   Genes: (WP_001257741.1 or IKA_RS18060) or (IKA_RS18060 or WP_001257741.1)
   Rhea 12700; KEGG R02090; MetaNetX MNXR97320

54. Nucleoside-Diphosphate Kinase (ATP:dGDP) (NDPK5), EC 2.7.4.6
   ATP + dGDP ⇌ ADP + dGTP  (cytosol)
   Genes: IKA_RS07065 or WP_000415883.1
   Rhea 27693; KEGG R01857; MetaNetX MNXR96118

55. Ribonucleoside-Diphosphate Reductase (UDP) (RNDR4), EC 1.17.4.1
   Reduced thioredoxin + UDP → dUDP + H2O + Oxidized thioredoxin  (cytosol)
   Genes: IKA_RS06235 and IKA_RS06255 and unknown gene
   KEGG R02018; MetaNetX MNXR104066

56. ribonucleoside-triphosphate reductase (ATP) (RNTR1), EC 1.17.4.2
   ATP + Reduced thioredoxin → dATP + H2O + Oxidized thioredoxin  (cytosol)
   Genes: IKA_RS16755 or WP_000940076.1
   KEGG R02014; MetaNetX MNXR104070

57. ribonucleoside-triphosphate reductase (GTP) (RNTR2), EC 1.17.4.2
   GTP + Reduced thioredoxin → dGTP + H2O + Oxidized thioredoxin  (cytosol)
   Genes: IKA_RS16755 or WP_000940076.1
   KEGG R02020; MetaNetX MNXR104073

58. Sulfate Adenylyltransferase (SADT), EC 2.7.7.4
   ATP + H+ + sulfate → 5-adenylyl sulfate(2-) + Diphosphate  (cytosol)
   Genes: 1053241.3.3272_11.peg or 1053241.3.583_4.peg or 1053241.3.585_11.peg
   KEGG R00529; MetaNetX MNXR104240

59. Adenylyl-Sulfate Kinase (ADSK), EC 2.7.1.25
   5-adenylyl sulfate(2-) + ATP → ADP + H+ + Phosphoadenosine phosphosulfate  (cytosol)
   Genes: 1053241.3.1256.peg
   Rhea 24155; KEGG R00509; MetaNetX MNXR95159

60. Thymidine Kinase (ATP:Thymidine) (TMDK1), EC 2.7.1.145, 2.7.1.21
   ATP + Thymidine → ADP + dTMP + H+  (cytosol)
   Genes: (IKA_RS25530 or WP_000280859.1) or WP_000380499.1
   KEGG R01567; MetaNetX MNXR104885

61. UMP Kinase (UMPK), EC 2.7.4.14, 2.7.4.22, 2.7.4.4
   ATP + UMP ⇌ ADP + UDP  (cytosol)
   Genes: (WP_001048989.1 or IKA_RS00280) or (IKA_RS18060 or WP_001257741.1)
   KEGG R00158; MetaNetX MNXR105118

62. Adenylosuccinate Synthase (ADSS), EC 6.3.4.4
   L-aspartate + GTP + IMP → N6-(1,2-Dicarboxyethyl)-AMP + GDP + 2 H+ + phosphate  (cytosol)
   Genes: 1053241.3.5179.peg
   Rhea 15756; KEGG R01135; MetaNetX MNXR95495

63. ITPcytidine 5-phosphotransferase (CYTDK3), EC 2.7.4.14
   Cytidine + ITP(3-) → CMP + H+ + IDP(3-)  (cytosol)
   Genes: WP_000361252.1 or IKA_RS06975
   MetaNetX MNXR73711

64. Nucleoside-Diphosphate Kinase (ATP:IDP) (NDPK9), EC 2.7.4.6
   ATP + IDP(3-) ⇌ ADP + ITP(3-)  (cytosol)
   Genes: IKA_RS07065 or WP_000415883.1
   Rhea 30350; KEGG R00722; MetaNetX MNXR101941

65. Deoxyadenosine Kinase (DADNK), EC 2.7.1.145, 2.7.1.74, 2.7.1.76
   ATP + 2-deoxyadenosine → ADP + dAMP(2-) + H+  (cytosol)
   Genes: (WP_000148218.1 or IKA_RS26405 or IKA_RS26400) and (IKA_RS26405 or IKA_RS26400)
   Rhea 23455; KEGG R02089; MetaNetX MNXR97079

66. 5-Nucleotidase (dAMP) (NTD6), EC 3.1.3.5, 3.1.3.89
   dAMP(2-) + H2O → 2-deoxyadenosine + phosphate  (cytosol)
   Genes: IKA_RS19250 or IKA_RS14455
   Rhea 29374; KEGG R02088; MetaNetX MNXR102036

67. Guanylate Kinase (GMP:ATP) (GK1), EC 2.7.4.8
   ATP + GMP ⇌ ADP + GDP  (cytosol)
   Genes: (WP_001257741.1 or IKA_RS18060) or (WP_001257741.1 or IKA_RS18060)
   Rhea 20783; KEGG R00332; MetaNetX MNXR100144

68. GMP Reductase (GMPR), EC 1.7.1.7
   GMP + 2 H+ + NADPH → IMP + NADP+ + Ammonium  (cytosol)
   Genes: 1053241.3.5167.peg
   Rhea 17188; KEGG R01134; MetaNetX MNXR100382

69. IMP Dehydrogenase (IMPD), EC 1.1.1.205
   H2O + IMP + NAD+ → H+ + NADH + Xanthosine 5-phosphate  (cytosol)
   Genes: 1053241.3.164_19.peg
   Rhea 11711; KEGG R01130; MetaNetX MNXR100830

70. GMP Synthase (GMPS2), EC 6.3.5.2
   ATP + L-glutamine + H2O + Xanthosine 5-phosphate → AMP + L-glutamate + GMP + 2 H+ + Diphosphate  (cytosol)
   Genes: 1053241.3.5208_17.peg
   Rhea 11683; KEGG R01231; MetaNetX MNXR100384

71. 5-Nucleotidase (GMP) (NTD9), EC 3.1.3.5
   GMP + H2O → Guanosine + phosphate  (cytosol)
   Genes: IKA_RS14455 or IKA_RS19250
   Rhea 27717; KEGG R01227; MetaNetX MNXR100381

72. Guanosine ribohydrolase (GNNUC), EC 3.2.2.1
   Guanosine + H2O → Guanine + D-ribose  (cytosol)
   Genes: IKA_RS24555 or IKA_RS16490 or IKA_RS10780 or WP_001125066.1 or IKA_RS12195 or IKA_RS12055 or IKA_RS13265 or WP_001223684.1
   MetaNetX MNXR69180

73. Guanosine Aminohydrolase (r1384), EC 3.5.4.15
   Guanosine + H2O + H+ ⇌ Ammonium + xanthosine  (cytosol)
   Genes: WP_000803956.1 or IKA_RS06545
   KEGG R02145; MetaNetX MNXR105466

74. Xanthosine hydrolase (XTSNH), EC 3.2.2.8
   H2O + xanthosine → D-ribose + Xanthine  (cytosol)
   Genes: WP_001223684.1 or IKA_RS12195 or IKA_RS12055 or IKA_RS13265 or IKA_RS10780 or WP_001125066.1 or IKA_RS16490 or IKA_RS24555
   MetaNetX MNXR70077

75. 5-Nucleotidase (XMP) (NTD10), EC 3.1.3.5
   H2O + Xanthosine 5-phosphate → phosphate + xanthosine  (cytosol)
   Genes: IKA_RS14455 or IKA_RS19250
   Rhea 28533; KEGG R02719; MetaNetX MNXR102029

76. 5-Nucleotidase (dGMP) (NTD8), EC 3.1.3.5, 3.1.3.89
   dGMP + H2O → Deoxyguanosine + phosphate  (cytosol)
   Genes: IKA_RS19250 or IKA_RS14455
   Rhea 29382; KEGG R01968; MetaNetX MNXR102038

77. ATP:Deoxyguanosine 5-Phosphotransferase (r0456), EC 2.7.1.113
   ATP + Deoxyguanosine → ADP + dGMP + H+  (cytosol)
   Genes: ((IKA_RS26400 or IKA_RS26405) and (WP_000148218.1 or IKA_RS26405 or IKA_RS26400)) or (WP_000148218.1 or IKA_RS26405 or IKA_RS26400)
   MetaNetX MNXR1527

Genes: WP_000437456.1, WP_001171090.1, IKA_RS17175, WP_000748649.1, IKA_RS19360, IKA_RS12480, WP_000517625.1, IKA_RS13920, 1053241.3.54_17.peg, IKA_RS00280, WP_001048989.1, IKA_RS05510, WP_000219313.1, IKA_RS21870, WP_000153585.1, IKA_RS19220, WP_000067042.1, 1053241.3.1256.peg, 1053241.3.5179.peg, WP_000846987.1, IKA_RS25570, WP_000412315.1, IKA_RS22100, IKA_RS20680, IKA_RS14085, WP_000537078.1, WP_001080568.1, IKA_RS13805, WP_000106114.1, WP_000361252.1, IKA_RS06975, WP_000148218.1, IKA_RS26405, IKA_RS26400, WP_001257741.1, IKA_RS18060, IKA_RS26460, WP_000677221.1, IKA_RS25530, WP_000280859.1, WP_000380499.1, IKA_RS23690, IKA_RS26815, IKA_RS06805, IKA_RS19180, IKA_RS19175, IKA_RS27360, IKA_RS08610, WP_001243069.1, WP_002093946.1, WP_001201943.1, WP_001078446.1, WP_000110703.1, 1053241.3.5167.peg, 1053241.3.5208_17.peg, IKA_RS24555, IKA_RS16490, IKA_RS10780, WP_001125066.1, IKA_RS12195, IKA_RS12055, IKA_RS13265, WP_001223684.1, 1053241.3.164_19.peg, IKA_RS07065, WP_000415883.1, 1053241.3.1347_16.peg, IKA_RS14455, IKA_RS19250, WP_000815939.1, IKA_RS06255, IKA_RS06235, IKA_RS16755, WP_000940076.1, 1053241.3.3272_11.peg, 1053241.3.583_4.peg, 1053241.3.585_11.peg, 1053241.3.1955_20.peg, WP_000803956.1, IKA_RS06545